Gut microbiome atlas model msp_0586: Porphyrin and chlorophyll metabolism
Organism: [Clostridium] sp. CAG:343 (metagenomic species pangenome msp_0586)
17 reactions.
The model file names no subsystems; reactions are grouped by the subsystem or pathway that their identifiers have in BiGG, VMH, KEGG or MetaCyc, so a group may be only a fragment of its pathway.

reaction | equation | compartment | EC | gene rule | PMID
5-Aminolevulinate hydro-lyase(adding 5-aminolevulinate and | 2 5-Aminolevulinate → 2 H2O + H+ + Porphobilinogen | cytosol | 4.2.1.24 | - | -
Porphobilinogen ammonia-lyase (polymerizing) | H2O + 4 Porphobilinogen → 4 NH3 + Hydroxymethylbilane | cytosol | 2.5.1.61, 4.3.1.8 | - | -
Hydroxymethylbilane hydro-lyase(cyclizing) | Hydroxymethylbilane ⇌ H2O + UroporphyrinogenIII | cytosol | 4.2.1.75 | - | -
Fe(II):oxygen oxidoreductase | O2 + 4 H+ + 4 Fe2+ → 2 H2O + 4 fe3 | cytosol | 1.16.3.1 | - | -
Protoporphyrin ferro-lyase | Protoporphyrin + Fe2+ → Heme + 2 H+ | cytosol | 4.99.1.1 | - | -
(S)-4-Amino-5-oxopentanoate 4,5-aminomutase | 5-Aminolevulinate ⇌ L-Glutamate1-semialdehyde | cytosol | 5.4.3.8 | - | -
L-glutamate-semialdehyde: NADP+ | NADPH + H+ + L-Glutamyl-tRNA-Glu ⇌ NADP + L-Glutamate1-semialdehyde + tRNA-Glu | cytosol | 1.2.1.70 | - | -
L-Glutamate:tRNA(Glu) ligase (AMP-forming) | ATP + L-Glutamate + H+ + tRNA-Glu → PPi + AMP + L-Glutamyl-tRNA-Glu | cytosol | 6.1.1.17, 6.1.1.24 | - | -
S-Adenosyl-L-methionine:precorrin-4 C20-methyltransferase | S-Adenosyl-L-methionine + H+ + Precorrin 2 ⇌ S-Adenosyl-homocysteine + Precorrin 3A | cytosol | 2.1.1.130 | - | -
S-Adenosyl-L-methionine:1-precorrin-6Y C5,15-methyltransferase | 2 S-Adenosyl-L-methionine + Precorrin 6B ⇌ CO2 + 2 S-Adenosyl-homocysteine + 2 H+ + Precorrin 8 | cytosol | 2.1.1.132 | - | -
S-adenosyl-L-methionine:cobalt-factor-II C20-methyltransferase | S-Adenosyl-L-methionine + Cobalt-precorrin 2 ⇌ S-Adenosyl-homocysteine + Cobalt-factor III | cytosol | 2.1.1.151 | - | -
alpha-ribazole 5-phosphate phosphatase | H2O + alpha-Ribazole 5'-phosphate → Phosphate + H+ + alpha-Ribazole | cytosol | 3.1.3.73 | - | -
Adenosyl cobinamide kinase | ADP + H+ + Adenosyl cobinamide phosphate → ATP + Adenosyl cobinamide | cytosol | 2.7.1.156 | - | -
Adenosyl cobinamide phosphate guanyltransferase | GTP + H+ + Adenosyl cobinamide phosphate ⇌ PPi + Adenosylcobinamide-GDP | cytosol | 2.7.7.62 | - | -
sirohydrochlorin cobalt-lyase | Cobalt-precorrin 2 → 2 H+ + Co2+ + Sirohydrochlorin | cytosol | 4.99.1.3 | - | -
rxn04413 | GDP + H+ + Adenosyl cobinamide phosphate → GTP + Adenosyl cobinamide | cytosol | 2.7.1.156 | - | -
coproporphyrinogen-III:S-adenosyl-L-methionine | 2 S-Adenosyl-L-methionine + CoproporphyrinogenIII ⇌ 2 CO2 + 2 L-Methionine + ProtoporphyrinogenIX + 2 5'-Deoxyadenosine | cytosol | 1.3.99.22 | - | -